One subsystem of AGORA2 Comamonas aquatica DA1877, a genome-scale metabolic model of Comamonas aquatica DA1877, version 2.01: 236 reactions.

1. meso-2,6-Diaminoheptanedioate diffusion extracellular to periplasm
   meso-2,6-Diaminoheptanedioate [extracellular space] <-> meso-2,6-Diaminoheptanedioate [periplasm]

2. meso-2,6-Diaminoheptanedioate transport via proton symport, reversible, periplasmatic
   meso-2,6-Diaminoheptanedioate [periplasm] + H+ [periplasm] <-> meso-2,6-Diaminoheptanedioate [cytosol] + H+ [cytosol]

3. N-acetyl-D-glucosamine diffusion extracellular to periplasm
   N-acetyl-D-glucosamine [extracellular space] <-> N-acetyl-D-glucosamine [periplasm]

4. N-Acetyl-D-glucosamine transport via PEP:Pyr PTS, periplasmatic
   N-acetyl-D-glucosamine [periplasm] + Phosphoenolpyruvate [cytosol] -> N-acetyl-D-glucosamine 6-phosphate(2-) [cytosol] + Pyruvate [cytosol]

5. acetate diffusion extracellular to periplasm
   Acetate [extracellular space] <-> Acetate [periplasm]

6. acetate transporter, periplasmatic
   Acetate [periplasm] <-> Acetate [cytosol]

7. Adenosylcobalamin diffusion extracellular to periplasm
   Adenosylcobalamin [extracellular space] <-> Adenosylcobalamin [periplasm]

8. Adenosylcobalamin transport via ABC system, periplasmatic
   Adenosylcobalamin [periplasm] + ATP [cytosol] + H2O [cytosol] -> Adenosylcobalamin [cytosol] + ADP [cytosol] + H+ [cytosol] + phosphate [cytosol]

9. L-alanyl-L-aspartate diffusion extracellular to periplasm
   L-alanyl-L-aspartate [extracellular space] <-> L-alanyl-L-aspartate [periplasm]

10. L-alanyl-L-aspartate transport via ABC system, periplasmatic
   L-alanyl-L-aspartate [periplasm] + ATP [cytosol] + H2O [cytosol] -> ADP [cytosol] + L-alanyl-L-aspartate [cytosol] + H+ [cytosol] + phosphate [cytosol]

11. L-alanyl-L-glutamine diffusion extracellular to periplasm
   L-alanyl-L-glutamine [extracellular space] <-> L-alanyl-L-glutamine [periplasm]

12. L-alanyl-L-glutamine transport via ABC system, periplasmatic
   L-alanyl-L-glutamine [periplasm] + ATP [cytosol] + H2O [cytosol] -> ADP [cytosol] + L-alanyl-L-glutamine [cytosol] + H+ [cytosol] + phosphate [cytosol]

13. L-alanyl-L-glutamate diffusion extracellular to periplasm
   L-alanyl-L-glutamate [extracellular space] <-> L-alanyl-L-glutamate [periplasm]

14. L-alanyl-L-glutamate transport via ABC system, periplasmatic
   L-alanyl-L-glutamate [periplasm] + ATP [cytosol] + H2O [cytosol] -> ADP [cytosol] + L-alanyl-L-glutamate [cytosol] + H+ [cytosol] + phosphate [cytosol]

15. L-alanylglycine diffusion extracellular to periplasm
   L-alanylglycine [extracellular space] <-> L-alanylglycine [periplasm]

16. L-alanylglycine transport via ABC system, periplasmatic
   L-alanylglycine [periplasm] + ATP [cytosol] + H2O [cytosol] -> ADP [cytosol] + L-alanylglycine [cytosol] + H+ [cytosol] + phosphate [cytosol]

17. L-alanyl-L-histidine diffusion extracellular to periplasm
   L-alanyl-L-histidine [extracellular space] <-> L-alanyl-L-histidine [periplasm]

18. L-alanyl-L-histidine transport via ABC system, periplasmatic
   L-alanyl-L-histidine [periplasm] + ATP [cytosol] + H2O [cytosol] -> ADP [cytosol] + L-alanyl-L-histidine [cytosol] + H+ [cytosol] + phosphate [cytosol]

19. L-alanyl-L-leucine diffusion extracellular to periplasm
   L-alanyl-L-leucine [extracellular space] <-> L-alanyl-L-leucine [periplasm]

20. L-alanyl-L-leucine transport via ABC system, periplasmatic
   L-alanyl-L-leucine [periplasm] + ATP [cytosol] + H2O [cytosol] -> ADP [cytosol] + L-alanyl-L-leucine [cytosol] + H+ [cytosol] + phosphate [cytosol]

21. L-alanyl-L-threonine diffusion extracellular to periplasm
   L-alanyl-L-threonine [extracellular space] <-> L-alanyl-L-threonine [periplasm]

22. L-alanyl-L-threonine transport via ABC system, periplasmatic
   L-alanyl-L-threonine [periplasm] + ATP [cytosol] + H2O [cytosol] -> ADP [cytosol] + L-alanyl-L-threonine [cytosol] + H+ [cytosol] + phosphate [cytosol]

23. L-arabinose diffusion extracellular to periplasm
   L-arabinose [extracellular space] <-> L-arabinose [periplasm]

24. L-arabinose transport via ABC system, periplasmatic, EC 3.6.3.17
   L-arabinose [periplasm] + ATP [cytosol] + H2O [cytosol] -> ADP [cytosol] + L-arabinose [cytosol] + H+ [cytosol] + phosphate [cytosol]

25. Arbutin diffusion extracellular to periplasm
   Arbutin [extracellular space] <-> Arbutin [periplasm]

26. arbutin transport via PEP:Pyr PTS, periplasmatic
   Arbutin [periplasm] + Phosphoenolpyruvate [cytosol] -> Arbutin 6-phosphate [cytosol] + Pyruvate [cytosol]

27. L-asparagine diffusion extracellular to periplasm
   L-asparagine [extracellular space] <-> L-asparagine [periplasm]

28. L-asparagine reversible transport via proton symport, periplasmatic
   L-asparagine [periplasm] + H+ [periplasm] <-> L-asparagine [cytosol] + H+ [cytosol]

29. arsenite diffusion extracellular to periplasm
   arsenite [extracellular space] <-> arsenite [periplasm]

30. arsenite transport via diffusion, periplasmatic
   arsenite [periplasm] <-> arsenite [cytosol]

31. arsenate diffusion extracellular to periplasm
   arsenate [extracellular space] <-> arsenate [periplasm]

32. Arsenate transport via permease, periplasmatic
   arsenate [periplasm] <-> arsenate [cytosol]

33. L-aspartate diffusion extracellular to periplasm
   L-aspartate [extracellular space] <-> L-aspartate [periplasm]

34. L-aspartate transport via ABC system, periplasmatic, EC 3.6.3.21
   L-aspartate [periplasm] + ATP [cytosol] + H2O [cytosol] -> ADP [cytosol] + L-aspartate [cytosol] + H+ [cytosol] + phosphate [cytosol]

35. Biotin diffusion extracellular to periplasm
   Biotin [extracellular space] <-> Biotin [periplasm]

36. Biotin transport via ABC system, periplasmatic
   ATP [cytosol] + Biotin [periplasm] + H2O [cytosol] -> ADP [cytosol] + Biotin [cytosol] + H+ [cytosol] + phosphate [cytosol]

37. butanesulfonate diffusion extracellular to periplasm
   butanesulfonate [extracellular space] <-> butanesulfonate [periplasm]

38. butanesulfonate transport via ABC system, periplasmatic
   ATP [cytosol] + butanesulfonate [periplasm] + H2O [cytosol] -> ADP [cytosol] + butanesulfonate [cytosol] + H+ [cytosol] + phosphate [cytosol]

39. calcium(2+) diffusion extracellular to periplasm, EC 3.6.3.8
   calcium(2+) [extracellular space] <-> calcium(2+) [periplasm]

40. Calcium transport via proton antiport, irreversible, periplasmatic
   calcium(2+) [periplasm] + H+ [cytosol] -> calcium(2+) [cytosol] + H+ [periplasm]

41. Cob(I)alamin diffusion extracellular to periplasm
   Cob(I)alamin [extracellular space] <-> Cob(I)alamin [periplasm]

42. Cob(1)alamin transport via ABC system, periplasmatic, EC 3.6.3.33
   ATP [cytosol] + Cob(I)alamin [periplasm] + H2O [cytosol] -> ADP [cytosol] + Cob(I)alamin [cytosol] + H+ [cytosol] + phosphate [cytosol]

43. Cob(II)alamin diffusion extracellular to periplasm
   Cob(II)alamin [extracellular space] <-> Cob(II)alamin [periplasm]

44. Cob(II)alamin transport via ABC system, periplasmatic
   ATP [cytosol] + Cob(II)alamin [periplasm] + H2O [cytosol] -> ADP [cytosol] + Cob(II)alamin [cytosol] + H+ [cytosol] + phosphate [cytosol]

45. cadmium transport out via ABC system, periplasmatic
   ATP [cytosol] + Cadmium [cytosol] + H2O [cytosol] -> ADP [cytosol] + Cadmium [periplasm] + H+ [cytosol] + phosphate [cytosol]

46. cadmium transport out via antiport, reversible, periplasmatic
   Cadmium [cytosol] + H+ [periplasm] + potassium [periplasm] <-> Cadmium [periplasm] + H+ [cytosol] + potassium [cytosol]

47. Cadmium diffusion extracellular to periplasm
   Cadmium [extracellular space] <-> Cadmium [periplasm]

48. potassium transport via uniport reversible (facilitated diffusion), periplasmatic
   potassium [periplasm] <-> potassium [cytosol]

49. potassium proton antiporter irreversible, periplasmatic
   H+ [periplasm] + potassium [cytosol] -> H+ [cytosol] + potassium [periplasm]

50. potassium diffusion extracellular to periplasm
   potassium [extracellular space] <-> potassium [periplasm]

51. ZN2t4, periplasmatic
   H+ [periplasm] + potassium [periplasm] + Zinc [cytosol] <-> H+ [cytosol] + potassium [cytosol] + Zinc [periplasm]

52. Zinc diffusion extracellular to periplasm
   Zinc [extracellular space] <-> Zinc [periplasm]

53. L-cysteinylglycine diffusion extracellular to periplasm
   L-cysteinylglycine [extracellular space] <-> L-cysteinylglycine [periplasm]

54. L-cysteinylglycine transport via ABC system, periplasmatic
   ATP [cytosol] + L-cysteinylglycine [periplasm] + H2O [cytosol] -> ADP [cytosol] + L-cysteinylglycine [cytosol] + H+ [cytosol] + phosphate [cytosol]

55. Citrate diffusion extracellular to periplasm
   Citrate [extracellular space] <-> Citrate [periplasm]

56. iron (III) dicitrate transport via ABC system, periplasmatic
   ATP [cytosol] + 2 Citrate [periplasm] + Fe3+ [periplasm] + H2O [cytosol] -> ADP [cytosol] + 2 Citrate [cytosol] + Fe3+ [cytosol] + H+ [cytosol] + phosphate [cytosol]

57. Chloride diffusion extracellular to periplasm
   Chloride [extracellular space] <-> Chloride [periplasm]

58. Major Facilitator(MFS) TCDB:2.A.1.14.6, periplasmatic
   Chloride [periplasm] <-> Chloride [cytosol]

59. carbon dioxide diffusion extracellular to periplasm
   CO2 [extracellular space] <-> CO2 [periplasm]

60. CO2 Transporter via Diffusion, periplasmatic
   CO2 [periplasm] <-> CO2 [cytosol]

61. Co2+ diffusion extracellular to periplasm
   Co2+ [extracellular space] <-> Co2+ [periplasm]

62. cobalt transport in/out via permease (no H+), periplasmatic
   Co2+ [cytosol] <-> Co2+ [periplasm]

63. Cu2+ diffusion extracellular to periplasm
   Cu2+ [extracellular space] <-> Cu2+ [periplasm]

64. Copper transport via ABC system, periplasmatic
   ATP [cytosol] + Cu2+ [periplasm] + H2O [cytosol] -> ADP [cytosol] + Cu2+ [cytosol] + H+ [cytosol] + phosphate [cytosol]

65. Copper export via ATPase, periplasmatic
   ATP [cytosol] + Cu2+ [cytosol] + H2O [cytosol] -> ADP [cytosol] + Cu2+ [periplasm] + H+ [cytosol] + phosphate [cytosol]

66. 2-deoxy-D-ribose diffusion extracellular to periplasm
   2-deoxy-D-ribose [extracellular space] <-> 2-deoxy-D-ribose [periplasm]

67. Deoxyribose transport via ABC system, periplasmatic
   ATP [cytosol] + 2-deoxy-D-ribose [periplasm] + H2O [cytosol] -> ADP [cytosol] + 2-deoxy-D-ribose [cytosol] + H+ [cytosol] + phosphate [cytosol]

68. ethanesulfonate diffusion extracellular to periplasm
   ethanesulfonate [extracellular space] <-> ethanesulfonate [periplasm]

69. ethanesulfonate transport via ABC system, periplasmatic
   ATP [cytosol] + ethanesulfonate [periplasm] + H2O [cytosol] -> ADP [cytosol] + ethanesulfonate [cytosol] + H+ [cytosol] + phosphate [cytosol]

70. Fe2+ diffusion extracellular to periplasm
   Fe2+ [extracellular space] <-> Fe2+ [periplasm]

71. iron (II) transport via ABC system, periplasmatic
   ATP [cytosol] + Fe2+ [periplasm] + H2O [cytosol] -> ADP [cytosol] + Fe2+ [cytosol] + H+ [cytosol] + phosphate [cytosol]

72. Fe3+ diffusion extracellular to periplasm
   Fe3+ [extracellular space] <-> Fe3+ [periplasm]

73. iron (III) transport via ABC system, periplasmatic, EC 3.6.3.30
   ATP [cytosol] + Fe3+ [periplasm] + H2O [cytosol] -> ADP [cytosol] + Fe3+ [cytosol] + H+ [cytosol] + phosphate [cytosol]

74. Folate diffusion extracellular to periplasm
   Folate [extracellular space] <-> Folate [periplasm]

75. FOLt, periplasmatic
   Folate [periplasm] + H+ [periplasm] <-> Folate [cytosol] + H+ [cytosol]

76. D-Fructose diffusion extracellular to periplasm
   D-Fructose [extracellular space] <-> D-Fructose [periplasm]

77. D-fructose transport via PEP:Pyr PTS, periplasmatic
   D-Fructose [periplasm] + Phosphoenolpyruvate [cytosol] -> D-Fructose 1-phosphate [cytosol] + Pyruvate [cytosol]

78. Fumarate diffusion extracellular to periplasm
   Fumarate [extracellular space] <-> Fumarate [periplasm]

79. fumarate reversible transport via symport, periplasmatic
   Fumarate [periplasm] + H+ [periplasm] <-> Fumarate [cytosol] + H+ [cytosol]

80. galactitol diffusion extracellular to periplasm
   galactitol [extracellular space] <-> galactitol [periplasm]

81. Galactitol transport via PEP:Pyr PTS, periplasmatic
   galactitol [periplasm] + Phosphoenolpyruvate [cytosol] -> Galactitol 1-phosphate [cytosol] + Pyruvate [cytosol]

82. D-Glucosamine diffusion extracellular to periplasm
   D-Glucosamine [extracellular space] <-> D-Glucosamine [periplasm]

83. D-glucosamine transport via PEP:Pyr PTS, periplasmatic
   D-Glucosamine [periplasm] + Phosphoenolpyruvate [cytosol] -> D-Glucosamine 6-phosphate [cytosol] + Pyruvate [cytosol]

84. D-glucose diffusion extracellular to periplasm
   D-glucose [extracellular space] <-> D-glucose [periplasm]

85. D-glucose transport via ABC system, periplasmatic, EC 3.6.3.17
   ATP [cytosol] + D-glucose [periplasm] + H2O [cytosol] -> ADP [cytosol] + D-glucose [cytosol] + H+ [cytosol] + phosphate [cytosol]

86. D-glucose transport via PEP:Pyr PTS, periplasmatic
   D-glucose [periplasm] + Phosphoenolpyruvate [cytosol] -> D-Glucose 6-phosphate [cytosol] + Pyruvate [cytosol]

87. L-glutamine diffusion extracellular to periplasm
   L-glutamine [extracellular space] <-> L-glutamine [periplasm]

88. L-glutamine transport via ABC system, periplasmatic, EC 3.6.3.21
   ATP [cytosol] + L-glutamine [periplasm] + H2O [cytosol] -> ADP [cytosol] + L-glutamine [cytosol] + H+ [cytosol] + phosphate [cytosol]

89. L-glutamate diffusion extracellular to periplasm
   L-glutamate [extracellular space] <-> L-glutamate [periplasm]

90. L-glutamate transport via ABC system, periplasmatic, EC 3.6.3.21
   ATP [cytosol] + L-glutamate [periplasm] + H2O [cytosol] -> ADP [cytosol] + L-glutamate [cytosol] + H+ [cytosol] + phosphate [cytosol]

91. Na+/glutamate symport (reversible), periplasmatic
   L-glutamate [periplasm] + Sodium [periplasm] <-> L-glutamate [cytosol] + Sodium [cytosol]

92. Glycyl-L-asparagine diffusion extracellular to periplasm
   Glycyl-L-asparagine [extracellular space] <-> Glycyl-L-asparagine [periplasm]

93. Glycyl-L-asparagine transport via ABC system, periplasmatic
   ATP [cytosol] + Glycyl-L-asparagine [periplasm] + H2O [cytosol] -> ADP [cytosol] + Glycyl-L-asparagine [cytosol] + H+ [cytosol] + phosphate [cytosol]

94. Glycyl-L-aspartate diffusion extracellular to periplasm
   Glycyl-L-aspartate [extracellular space] <-> Glycyl-L-aspartate [periplasm]

95. Glycyl-L-aspartate transport via ABC system, periplasmatic
   ATP [cytosol] + Glycyl-L-aspartate [periplasm] + H2O [cytosol] -> ADP [cytosol] + Glycyl-L-aspartate [cytosol] + H+ [cytosol] + phosphate [cytosol]

96. glycine betaine diffusion extracellular to periplasm
   glycine betaine [extracellular space] <-> glycine betaine [periplasm]

97. Glycine betaine transport via ABC system, periplasmatic
   ATP [cytosol] + glycine betaine [periplasm] + H2O [cytosol] -> ADP [cytosol] + glycine betaine [cytosol] + H+ [cytosol] + phosphate [cytosol]

98. Glycerol 3-phosphate diffusion extracellular to periplasm
   Glycerol 3-phosphate [extracellular space] <-> Glycerol 3-phosphate [periplasm]

99. sn-Glycerol 3-phosphate transport via ABC system, periplasmatic, EC 3.6.3.20
   ATP [cytosol] + Glycerol 3-phosphate [periplasm] + H2O [cytosol] -> ADP [cytosol] + Glycerol 3-phosphate [cytosol] + H+ [cytosol] + phosphate [cytosol]

100. Gly-Cys diffusion extracellular to periplasm
   Gly-Cys [extracellular space] <-> Gly-Cys [periplasm]

101. Gly-Cys ABC transporter, periplasmatic
   ATP [cytosol] + Gly-Cys [periplasm] + H2O [cytosol] -> ADP [cytosol] + Gly-Cys [cytosol] + H+ [cytosol] + phosphate [cytosol]

102. Glycyl-L-glutamine diffusion extracellular to periplasm
   Glycyl-L-glutamine [extracellular space] <-> Glycyl-L-glutamine [periplasm]

103. Glycyl-L-glutamine transport via ABC system, periplasmatic
   ATP [cytosol] + Glycyl-L-glutamine [periplasm] + H2O [cytosol] -> ADP [cytosol] + Glycyl-L-glutamine [cytosol] + H+ [cytosol] + phosphate [cytosol]

104. Glycyl-L-glutamate diffusion extracellular to periplasm
   Glycyl-L-glutamate [extracellular space] <-> Glycyl-L-glutamate [periplasm]

105. Glycyl-L-glutamate transport via ABC system, periplasmatic
   ATP [cytosol] + Glycyl-L-glutamate [periplasm] + H2O [cytosol] -> ADP [cytosol] + Glycyl-L-glutamate [cytosol] + H+ [cytosol] + phosphate [cytosol]

106. Glycylleucine diffusion extracellular to periplasm
   Glycylleucine [extracellular space] <-> Glycylleucine [periplasm]

107. Transport of Glycylleucine by the Apical Pept1 Amino Acid Transporters, periplasmatic
   Glycylleucine [periplasm] + H+ [periplasm] -> Glycylleucine [cytosol] + H+ [cytosol]

108. Glycyl-L-methionine diffusion extracellular to periplasm
   Glycyl-L-methionine [extracellular space] <-> Glycyl-L-methionine [periplasm]

109. Glycyl-L-methionine transport via ABC system, periplasmatic
   ATP [cytosol] + Glycyl-L-methionine [periplasm] + H2O [cytosol] -> ADP [cytosol] + Glycyl-L-methionine [cytosol] + H+ [cytosol] + phosphate [cytosol]

110. Glycylphenylalanine diffusion extracellular to periplasm
   Glycylphenylalanine [extracellular space] <-> Glycylphenylalanine [periplasm]

111. Glycyl-L-phenylalanine transport via ABC system, periplasmatic
   ATP [cytosol] + Glycylphenylalanine [periplasm] + H2O [cytosol] -> ADP [cytosol] + Glycylphenylalanine [cytosol] + H+ [cytosol] + phosphate [cytosol]

112. Glycylproline diffusion extracellular to periplasm
   Glycylproline [extracellular space] <-> Glycylproline [periplasm]

113. Glycyl-L-proline transport via ABC system, periplasmatic
   ATP [cytosol] + Glycylproline [periplasm] + H2O [cytosol] -> ADP [cytosol] + Glycylproline [cytosol] + H+ [cytosol] + phosphate [cytosol]

114. Glycyl-L-tyrosine diffusion extracellular to periplasm
   Glycyl-L-tyrosine [extracellular space] <-> Glycyl-L-tyrosine [periplasm]

115. Glycyl-L-tyrosine transport via ABC system, periplasmatic
   ATP [cytosol] + Glycyl-L-tyrosine [periplasm] + H2O [cytosol] -> ADP [cytosol] + Glycyl-L-tyrosine [cytosol] + H+ [cytosol] + phosphate [cytosol]

116. Water diffusion extracellular to periplasm
   H2O [extracellular space] <-> H2O [periplasm]

117. H2O Transport via Diffusion, periplasmatic
   H2O [periplasm] <-> H2O [cytosol]

118. hexanesulfonate diffusion extracellular to periplasm
   hexanesulfonate [extracellular space] <-> hexanesulfonate [periplasm]

119. hexanesulfonate transport via ABC system, periplasmatic
   ATP [cytosol] + H2O [cytosol] + hexanesulfonate [periplasm] -> ADP [cytosol] + H+ [cytosol] + hexanesulfonate [cytosol] + phosphate [cytosol]

120. Mercury (Hg+2) ABC transporter, periplasmatic
   ATP [cytosol] + H2O [cytosol] + Hg2+ [cytosol] -> ADP [cytosol] + H+ [cytosol] + Hg2+ [periplasm] + phosphate [cytosol]

121. Hg2+ diffusion extracellular to periplasm
   Hg2+ [extracellular space] <-> Hg2+ [periplasm]

122. L-histidine diffusion extracellular to periplasm
   L-histidine [extracellular space] <-> L-histidine [periplasm]

123. L-histidine transport via ABC system, periplasmatic, EC 3.6.3.21
   ATP [cytosol] + H2O [cytosol] + L-histidine [periplasm] -> ADP [cytosol] + H+ [cytosol] + L-histidine [cytosol] + phosphate [cytosol]

124. proton diffusion extracellular to periplasm
   H+ [extracellular space] <-> H+ [periplasm]

125. L-isoleucine diffusion extracellular to periplasm
   L-isoleucine [extracellular space] <-> L-isoleucine [periplasm]

126. L-isoleucine transport via ABC system, periplasmatic
   ATP [cytosol] + H2O [cytosol] + L-isoleucine [periplasm] -> ADP [cytosol] + H+ [cytosol] + L-isoleucine [cytosol] + phosphate [cytosol]

127. L-isoleucine reversible transport via proton symport, periplasmatic
   H+ [periplasm] + L-isoleucine [periplasm] <-> H+ [cytosol] + L-isoleucine [cytosol]

128. Isethionic acid diffusion extracellular to periplasm
   Isethionic acid [extracellular space] <-> Isethionic acid [periplasm]

129. isethionate transport via ABC system, periplasmatic
   ATP [cytosol] + H2O [cytosol] + Isethionic acid [periplasm] -> ADP [cytosol] + H+ [cytosol] + Isethionic acid [cytosol] + phosphate [cytosol]

130. D-lactate diffusion extracellular to periplasm
   D-lactate [extracellular space] <-> D-lactate [periplasm]

131. D-Lactate Transport via Proton Symport, periplasmatic
   H+ [periplasm] + D-lactate [periplasm] <-> H+ [cytosol] + D-lactate [cytosol]

132. L-lactate diffusion extracellular to periplasm
   L-lactate [extracellular space] <-> L-lactate [periplasm]

133. L-Lactate Reversible Transport via Proton Symport, periplasmatic
   H+ [periplasm] + L-lactate [periplasm] <-> H+ [cytosol] + L-lactate [cytosol]

134. L-cysteate(1-) diffusion extracellular to periplasm
   L-cysteate(1-) [extracellular space] <-> L-cysteate(1-) [periplasm]

135. L-cysteate transport via ABC system, periplasmatic
   L-cysteate(1-) [periplasm] + ATP [cytosol] + H2O [cytosol] -> L-cysteate(1-) [cytosol] + ADP [cytosol] + H+ [cytosol] + phosphate [cytosol]

136. L-leucine diffusion extracellular to periplasm
   L-leucine [extracellular space] <-> L-leucine [periplasm]

137. L-leucine transport via ABC system, periplasmatic
   ATP [cytosol] + H2O [cytosol] + L-leucine [periplasm] -> ADP [cytosol] + H+ [cytosol] + L-leucine [cytosol] + phosphate [cytosol]

138. L-leucine reversible transport via proton symport, periplasmatic
   H+ [periplasm] + L-leucine [periplasm] <-> H+ [cytosol] + L-leucine [cytosol]

139. L-lysine diffusion extracellular to periplasm
   L-lysine [extracellular space] <-> L-lysine [periplasm]

140. L-lysine reversible transport via proton symport, periplasmatic
   H+ [periplasm] + L-lysine [periplasm] <-> H+ [cytosol] + L-lysine [cytosol]

141. L-lysine transport out via proton antiport (cytoplasm to extracellular), periplasmatic
   H+ [periplasm] + L-lysine [cytosol] -> H+ [cytosol] + L-lysine [periplasm]

142. Maltose diffusion extracellular to periplasm
   Maltose [extracellular space] <-> Maltose [periplasm]

143. maltose transport via ABC system, periplasmatic, EC 3.6.3.19
   ATP [cytosol] + H2O [cytosol] + Maltose [periplasm] -> ADP [cytosol] + H+ [cytosol] + Maltose [cytosol] + phosphate [cytosol]

144. maltose transport via PEP:Pyr PTS, periplasmatic
   Maltose [periplasm] + Phosphoenolpyruvate [cytosol] -> Maltose 6-phosphate [cytosol] + Pyruvate [cytosol]

145. (S)-malate(2-) diffusion extracellular to periplasm
   L-malate [extracellular space] <-> L-malate [periplasm]

146. L-malate reversible transport via proton symport, periplasmatic
   H+ [periplasm] + L-malate [periplasm] <-> H+ [cytosol] + L-malate [cytosol]

147. D-Mannose diffusion extracellular to periplasm
   D-Mannose [extracellular space] <-> D-Mannose [periplasm]

148. D-mannose transport via PEP:Pyr PTS, periplasmatic
   D-Mannose [periplasm] + Phosphoenolpyruvate [cytosol] -> D-Mannose 6-phosphate [cytosol] + Pyruvate [cytosol]

149. L-methionyl-L-alanine diffusion extracellular to periplasm
   L-methionyl-L-alanine [extracellular space] <-> L-methionyl-L-alanine [periplasm]

150. L-methionyl-L-alanine transport via ABC system, periplasmatic
   ATP [cytosol] + H2O [cytosol] + L-methionyl-L-alanine [periplasm] -> ADP [cytosol] + H+ [cytosol] + L-methionyl-L-alanine [cytosol] + phosphate [cytosol]

151. L-methionine-R-sulfoxide diffusion extracellular to periplasm
   L-methionine-R-sulfoxide [extracellular space] <-> L-methionine-R-sulfoxide [periplasm]

152. L-methionine R-oxide transport via ABC system, periplasmatic
   ATP [cytosol] + H2O [cytosol] + L-methionine-R-sulfoxide [periplasm] -> ADP [cytosol] + H+ [cytosol] + L-methionine-R-sulfoxide [cytosol] + phosphate [cytosol]

153. L-Methionine Sulfoxide diffusion extracellular to periplasm
   L-Methionine Sulfoxide [extracellular space] <-> L-Methionine Sulfoxide [periplasm]

154. L-methionine S-oxide transport via ABC system, periplasmatic
   ATP [cytosol] + H2O [cytosol] + L-Methionine Sulfoxide [periplasm] -> ADP [cytosol] + H+ [cytosol] + L-Methionine Sulfoxide [cytosol] + phosphate [cytosol]

155. D-Methionine diffusion extracellular to periplasm
   D-Methionine [extracellular space] <-> D-Methionine [periplasm]

156. D-methionine transport via ABC system, periplasmatic
   ATP [cytosol] + H2O [cytosol] + D-Methionine [periplasm] -> ADP [cytosol] + H+ [cytosol] + D-Methionine [cytosol] + phosphate [cytosol]

157. L-methionine diffusion extracellular to periplasm
   L-methionine [extracellular space] <-> L-methionine [periplasm]

158. L-methionine transport via ABC system, periplasmatic
   ATP [cytosol] + H2O [cytosol] + L-methionine [periplasm] -> ADP [cytosol] + H+ [cytosol] + L-methionine [cytosol] + phosphate [cytosol]

159. magnesium diffusion extracellular to periplasm
   magnesium [extracellular space] <-> magnesium [periplasm]

160. magnesium transport via ABC system, periplasmatic
   ATP [cytosol] + H2O [cytosol] + magnesium [periplasm] -> ADP [cytosol] + H+ [cytosol] + magnesium [cytosol] + phosphate [cytosol]

161. magnesium transport in/out via permease (no H+), periplasmatic
   magnesium [cytosol] <-> magnesium [periplasm]

162. Mn2+ diffusion extracellular to periplasm
   Mn2+ [extracellular space] <-> Mn2+ [periplasm]

163. manganese transport in via proton symport, periplasmatic
   H+ [periplasm] + Mn2+ [periplasm] -> H+ [cytosol] + Mn2+ [cytosol]

164. D-Mannitol diffusion extracellular to periplasm
   D-Mannitol [extracellular space] <-> D-Mannitol [periplasm]

165. mannitol transport via PEP:Pyr PTS, periplasmatic
   D-Mannitol [periplasm] + Phosphoenolpyruvate [cytosol] -> D-Mannitol 1-phosphate [cytosol] + Pyruvate [cytosol]

166. 3-(n-Morpholino)Propanesulfonic Acid diffusion extracellular to periplasm
   3-(n-Morpholino)Propanesulfonic Acid [extracellular space] <-> 3-(n-Morpholino)Propanesulfonic Acid [periplasm]

167. MOPS transport via ABC system, periplasmatic
   ATP [cytosol] + H2O [cytosol] + 3-(n-Morpholino)Propanesulfonic Acid [periplasm] -> ADP [cytosol] + H+ [cytosol] + 3-(n-Morpholino)Propanesulfonic Acid [cytosol] + phosphate [cytosol]

168. Menaquinone 7 diffusion extracellular to periplasm
   Menaquinone 7 [extracellular space] <-> Menaquinone 7 [periplasm]

169. Menaquinone secretion (menaquinone 7), periplasmatic
   Menaquinone 7 [periplasm] -> Menaquinone 7 [cytosol]

170. methanesulfonate diffusion extracellular to periplasm
   methanesulfonate [extracellular space] <-> methanesulfonate [periplasm]

171. methanesulfonate transport via ABC system (periplasm), periplasmatic
   ATP [cytosol] + H2O [cytosol] + methanesulfonate [periplasm] -> ADP [cytosol] + H+ [cytosol] + methanesulfonate [cytosol] + phosphate [cytosol]

172. Nitrous oxide diffusion extracellular to periplasm
   Nitrous oxide [extracellular space] <-> Nitrous oxide [periplasm]

173. Sodium diffusion extracellular to periplasm
   Sodium [extracellular space] <-> Sodium [periplasm]

174. Sodium Proton Antiporter (H:Na Is 1:1), periplasmatic
   H+ [periplasm] + Sodium [cytosol] <-> H+ [cytosol] + Sodium [periplasm]

175. Transport of Ammonium ion, periplasmatic
   Ammonium [periplasm] <-> Ammonium [cytosol]

176. Ammonium diffusion extracellular to periplasm
   Ammonium [extracellular space] <-> Ammonium [periplasm]

177. NMN diffusion extracellular to periplasm
   NMN [extracellular space] <-> NMN [periplasm]

178. NMN permease, periplasmatic
   NMN [periplasm] -> NMN [cytosol]

179. Nitrate diffusion extracellular to periplasm
   Nitrate [extracellular space] <-> Nitrate [periplasm]

180. nitrate transport via ABC system, periplasmatic, EC 3.6.3.26
   ATP [cytosol] + H2O [cytosol] + Nitrate [periplasm] -> ADP [cytosol] + H+ [cytosol] + Nitrate [cytosol] + phosphate [cytosol]

181. Nitric oxide diffusion extracellular to periplasm
   Nitric oxide [extracellular space] <-> Nitric oxide [periplasm]

182. O2 transport in via diffusion, periplasmatic
   O2 [periplasm] -> O2 [cytosol]

183. O2 diffusion extracellular to periplasm
   O2 [extracellular space] <-> O2 [periplasm]

184. Oxalate secretion by diffusion, periplasmatic
   oxalate(2-) [cytosol] -> oxalate(2-) [periplasm]

185. oxalate(2-) diffusion extracellular to periplasm
   oxalate(2-) [extracellular space] <-> oxalate(2-) [periplasm]

186. Lead diffusion extracellular to periplasm
   Lead [extracellular space] <-> Lead [periplasm]

187. Lead (Pb+2) ABC transporter, periplasmatic
   ATP [cytosol] + H2O [cytosol] + Lead [cytosol] -> ADP [cytosol] + H+ [cytosol] + Lead [periplasm] + phosphate [cytosol]

188. Protoheme diffusion extracellular to periplasm
   Protoheme [extracellular space] <-> Protoheme [periplasm]

189. Heme transport via ABC system, periplasmatic
   ATP [cytosol] + H2O [cytosol] + Protoheme [periplasm] -> ADP [cytosol] + H+ [cytosol] + Protoheme [cytosol] + phosphate [cytosol]

190. L-phenylalanine diffusion extracellular to periplasm
   L-phenylalanine [extracellular space] <-> L-phenylalanine [periplasm]

191. L-phenylalanine reversible transport via proton symport, periplasmatic
   H+ [periplasm] + L-phenylalanine [periplasm] <-> H+ [cytosol] + L-phenylalanine [cytosol]

192. phosphate transport via ABC system, periplasmatic
   ATP [cytosol] + H2O [cytosol] + phosphate [periplasm] -> ADP [cytosol] + H+ [cytosol] + 2 phosphate [cytosol]

193. PIt6b irreversible, periplasmatic
   H+ [periplasm] + phosphate [periplasm] -> H+ [cytosol] + phosphate [cytosol]

194. PIt7ir, periplasmatic
   3 Sodium [periplasm] + phosphate [periplasm] -> 3 Sodium [cytosol] + phosphate [cytosol]

195. hydrogenphosphate diffusion extracellular to periplasm
   phosphate [extracellular space] <-> phosphate [periplasm]

196. Propionate transport via proton symport reversible, periplasmatic
   H+ [cytosol] + Propionate [cytosol] <-> H+ [periplasm] + Propionate [periplasm]

197. propionate diffusion extracellular to periplasm
   Propionate [extracellular space] <-> Propionate [periplasm]

198. Diphosphate export via proton symport, periplasmatic
   H+ [cytosol] + Diphosphate [cytosol] -> H+ [periplasm] + Diphosphate [periplasm]

199. Diphosphate diffusion extracellular to periplasm
   Diphosphate [extracellular space] <-> Diphosphate [periplasm]

200. L-proline diffusion extracellular to periplasm
   L-proline [extracellular space] <-> L-proline [periplasm]

201. Transport of Proline via Pat4, periplasmatic
   L-proline [periplasm] <-> L-proline [cytosol]

202. L-proline transport via ABC system, periplasmatic
   ATP [cytosol] + H2O [cytosol] + L-proline [periplasm] -> ADP [cytosol] + H+ [cytosol] + phosphate [cytosol] + L-proline [cytosol]

203. L proline transport in via proton symport, periplasmatic
   H+ [periplasm] + L-proline [periplasm] -> H+ [cytosol] + L-proline [cytosol]

204. D-ribose diffusion extracellular to periplasm
   D-ribose [extracellular space] <-> D-ribose [periplasm]

205. D-ribose transport via ABC system, periplasmatic, EC 3.6.3.17
   ATP [cytosol] + H2O [cytosol] + D-ribose [periplasm] -> ADP [cytosol] + H+ [cytosol] + phosphate [cytosol] + D-ribose [cytosol]

206. D-ribose transport out via ABC system, periplasmatic
   ATP [cytosol] + H2O [cytosol] + D-ribose [cytosol] -> ADP [cytosol] + H+ [cytosol] + phosphate [cytosol] + D-ribose [periplasm]

207. Salicin diffusion extracellular to periplasm
   Salicin [extracellular space] <-> Salicin [periplasm]

208. salicin transport via PEP:Pyr PTS, periplasmatic
   Phosphoenolpyruvate [cytosol] + Salicin [periplasm] -> Pyruvate [cytosol] + Salicin 6-phosphate [cytosol]

209. D-glucitol diffusion extracellular to periplasm
   D-glucitol [extracellular space] <-> D-glucitol [periplasm]

210. D sorbitol transport via PEPPyr PTS, periplasmatic
   Phosphoenolpyruvate [cytosol] + D-glucitol [periplasm] -> Pyruvate [cytosol] + D-Sorbitol 6-phosphate [cytosol]

211. L-serine diffusion extracellular to periplasm
   L-serine [extracellular space] <-> L-serine [periplasm]

212. L-serine reversible transport via proton symport, periplasmatic
   H+ [periplasm] + L-serine [periplasm] <-> H+ [cytosol] + L-serine [cytosol]

213. sulfate diffusion extracellular to periplasm
   sulfate [extracellular space] <-> sulfate [periplasm]

214. sulfate transport in via proton symport, periplasmatic
   H+ [periplasm] + sulfate [periplasm] <-> H+ [cytosol] + sulfate [cytosol]

215. sulfate transport via ABC system, periplasmatic, EC 3.6.3.25
   ATP [cytosol] + H2O [cytosol] + sulfate [periplasm] -> ADP [cytosol] + H+ [cytosol] + phosphate [cytosol] + sulfate [cytosol]

216. Succinate diffusion extracellular to periplasm
   Succinate [extracellular space] <-> Succinate [periplasm]

217. succinate transport via proton symport, periplasmatic
   H+ [periplasm] + Succinate [periplasm] <-> H+ [cytosol] + Succinate [cytosol]

218. Sucrose diffusion extracellular to periplasm
   Sucrose [extracellular space] <-> Sucrose [periplasm]

219. sucrose transport via PEP:Pyr PTS, periplasmatic
   Phosphoenolpyruvate [cytosol] + Sucrose [periplasm] -> Pyruvate [cytosol] + Sucrose 6-phosphate [cytosol]

220. sulfoacetate diffusion extracellular to periplasm
   sulfoacetate [extracellular space] <-> sulfoacetate [periplasm]

221. sulfoacetate transport via ABC system, periplasmatic
   ATP [cytosol] + H2O [cytosol] + sulfoacetate [periplasm] -> ADP [cytosol] + H+ [cytosol] + phosphate [cytosol] + sulfoacetate [cytosol]

222. Taurine diffusion extracellular to periplasm
   Taurine [extracellular space] <-> Taurine [periplasm]

223. taurine transport via ABC system, periplasmatic, EC 3.6.3.36
   ATP [cytosol] + H2O [cytosol] + Taurine [periplasm] -> ADP [cytosol] + H+ [cytosol] + phosphate [cytosol] + Taurine [cytosol]

224. Trehalose diffusion extracellular to periplasm
   Trehalose [extracellular space] <-> Trehalose [periplasm]

225. trehalose transport via PEP:Pyr PTS, periplasmatic, EC 2.7.1.69
   Phosphoenolpyruvate [cytosol] + Trehalose [periplasm] -> Pyruvate [cytosol] + alpha,alpha-Trehalose 6-phosphate [cytosol]

226. thiosulfate(2-) diffusion extracellular to periplasm
   thiosulfate(2-) [extracellular space] <-> thiosulfate(2-) [periplasm]

227. thiosulfate transport via ABC system, periplasmatic, EC 3.6.3.25
   ATP [cytosol] + H2O [cytosol] + thiosulfate(2-) [periplasm] -> ADP [cytosol] + H+ [cytosol] + phosphate [cytosol] + thiosulfate(2-) [cytosol]

228. L-tyrosine diffusion extracellular to periplasm
   L-tyrosine [extracellular space] <-> L-tyrosine [periplasm]

229. L-tyrosine reversible transport via proton symport, periplasmatic
   H+ [periplasm] + L-tyrosine [periplasm] <-> H+ [cytosol] + L-tyrosine [cytosol]

230. uracil diffusion extracellular to periplasm
   uracil [extracellular space] <-> uracil [periplasm]

231. uracil transport in via proton symport, periplasmatic
   H+ [periplasm] + uracil [periplasm] -> H+ [cytosol] + uracil [cytosol]

232. L-valine diffusion extracellular to periplasm
   L-valine [extracellular space] <-> L-valine [periplasm]

233. L-valine transport via ABC system, periplasmatic
   ATP [cytosol] + H2O [cytosol] + L-valine [periplasm] -> ADP [cytosol] + H+ [cytosol] + phosphate [cytosol] + L-valine [cytosol]

234. L-valine reversible transport via proton symport, periplasmatic
   H+ [periplasm] + L-valine [periplasm] <-> H+ [cytosol] + L-valine [cytosol]

235. Xanthine diffusion extracellular to periplasm
   Xanthine [extracellular space] <-> Xanthine [periplasm]

236. xanthine transport in via proton symport, periplasmatic
   H+ [periplasm] + Xanthine [periplasm] <-> H+ [cytosol] + Xanthine [cytosol]

Subsystem: Transport, periplasmatic